Histidine metabolism in an organism or community that the file does not name
Subsystem of carveme_model (zimmmermann-kogadeeva-group/GEMsembler), a genome-scale metabolic model of an organism or community that the file does not name. It holds 11 reactions and 11 genes.
The model file names no subsystems; reactions are grouped by the subsystem or pathway that their identifiers have in BiGG, VMH, KEGG or MetaCyc, so a group may be only a fragment of its pathway.

1. Phosphoribosylpyrophosphate synthetase (PRPPS), EC 2.7.6.1
   ATP + Alpha-D-Ribose 5-phosphate <=> AMP + H+ + 5-Phospho-alpha-D-ribose 1-diphosphate  (cytosol)
   Genes: WP_003643830.1

2. ATP phosphoribosyltransferase (ATPPRT), EC 2.4.2.17
   ATP + 5-Phospho-alpha-D-ribose 1-diphosphate => Diphosphate + 1-(5-Phosphoribosyl)-ATP  (cytosol)
   Genes: WP_003642712.1

3. Phosphoribosyl-ATP pyrophosphatase (PRATPP), EC 3.6.1.31
   H2O + 1-(5-Phosphoribosyl)-ATP => H+ + Diphosphate + 1-(5-Phosphoribosyl)-AMP  (cytosol)
   Genes: WP_003642719.1 or WP_003646591.1

4. Phosphoribosyl-AMP cyclohydrolase (PRAMPC), EC 3.5.4.19
   H2O + 1-(5-Phosphoribosyl)-AMP => 1-(5-Phosphoribosyl)-5-[(5-phosphoribosylamino)methylideneamino]imidazole-4-carboxamide  (cytosol)
   Genes: WP_003642719.1 or WP_003646591.1

5. 1-(5-phosphoribosyl)-5-[(5-phosphoribosylamino)methylideneamino)imidazole-4-carboxamide isomerase (PRMICI), EC 5.3.1.16
   1-(5-Phosphoribosyl)-5-[(5-phosphoribosylamino)methylideneamino]imidazole-4-carboxamide <=> 5-[(5-phospho-1-deoxyribulos-1-ylamino)methylideneamino]-1-(5-phosphoribosyl)imidazole-4-carboxamide  (cytosol)
   Genes: WP_003642716.1

6. Imidazole-glycerol-3-phosphate synthase (IG3PS), EC 2.4.2.-, 4.1.3.-
   L-Glutamine + 5-[(5-phospho-1-deoxyribulos-1-ylamino)methylideneamino]-1-(5-phosphoribosyl)imidazole-4-carboxamide => 5-Amino-1-(5-Phospho-D-ribosyl)imidazole-4-carboxamide + D-erythro-1-(Imidazol-4-yl)glycerol 3-phosphate + L-Glutamate + H+  (cytosol)
   Genes: WP_003646590.1 or WP_011101826.1 or (WP_003646590.1 and WP_011101826.1)

7. Imidazoleglycerol-phosphate dehydratase (IGPDH), EC 4.2.1.19
   D-erythro-1-(Imidazol-4-yl)glycerol 3-phosphate => H2O + 3-(Imidazol-4-yl)-2-oxopropyl phosphate  (cytosol)
   Genes: WP_003644682.1

8. Histidinol-phosphate transaminase (HSTPT), EC 2.6.1.9
   L-Glutamate + 3-(Imidazol-4-yl)-2-oxopropyl phosphate => 2-Oxoglutarate + L-Histidinol phosphate  (cytosol)
   Genes: WP_011101825.1

9. Histidinol-phosphatase (HISTP), EC 3.1.3.15
   H2O + L-Histidinol phosphate => L-Histidinol + Phosphate  (cytosol)
   Genes: WP_003642710.1

10. Histidinol dehydrogenase, cytosol (HDH), EC 1.1.1.23
   H2O + L-Histidinol + 2 NAD+ => 3 H+ + L-Histidine + 2 NADH  (cytosol)
   Genes: WP_011101827.1

11. Histidinol dehydrogenase (HISTD), EC 1.1.1.23
   H2O + L-Histidinol + 2 NAD+ => 3 H+ + L-Histidine + 2 NADH  (cytosol)
   Genes: WP_011101827.1